Pathway: Biosynthesis of secondary metabolites - Stenotrophomonas sp. ASS1 (part 2 of 2)
KEGG pathway stes01110
Organism: Stenotrophomonas sp. ASS1 (Prokaryotes > Bacteria > other Gammaproteobacteria > Stenotrophomonas)
Projected from a reference pathway through KEGG orthologs, so not all of it need apply to this organism.

Further reactions
Pyruvate <=> Phosphoenolpyruvate. ATP + Pyruvate <=> ADP + Phosphoenolpyruvate (R00200, EC 2.7.1.40). Catalysed by pyruvate kinase: pyk (MG068_16570).
Pyruvate <=> Acetyl-CoA. Pyruvate + CoA + NAD+ <=> Acetyl-CoA + CO2 + NADH + H+ (R00209, EC 1.2.1.104). Catalysed by pyruvate dehydrogenase E1 component: aceE (MG068_01850), aceE (MG068_07575); dihydrolipoyl dehydrogenase: lpdA; pyruvate dehydrogenase E2 component (dihydrolipoyllysine-residue acetyltransferase): aceF (MG068_18215).
L-Tyrosine <=> 3,4-Dihydroxy-L-phenylalanine. L-Tyrosine + Oxygen <=> 3,4-Dihydroxy-L-phenylalanine + H2O (R00731, EC 1.14.18.1). Catalysed by tyrosinase: MG068_11050.
L-Tyrosine <=> 3-(4-Hydroxyphenyl)pyruvate. L-Tyrosine + 2-Oxoglutarate <=> 3-(4-Hydroxyphenyl)pyruvate + L-Glutamate (R00734, EC 2.6.1.57, 2.6.1.9). Catalysed by histidinol-phosphate aminotransferase: MG068_09405, MG068_13370; aromatic-amino-acid transaminase: MG068_00090.
Tyramine <=> Dopamine. Tyramine + Oxygen + NADH + H+ <=> Dopamine + NAD+ + H2O (R02383, EC 1.14.18.1). Catalysed by tyrosinase: MG068_11050.
Dimethylallyl diphosphate <=> tRNA containing 6-isopentenyladenosine. Dimethylallyl diphosphate + tRNA adenine <=> Diphosphate + tRNA containing 6-isopentenyladenosine (R01122, EC 2.5.1.75). Catalysed by tRNA dimethylallyltransferase: MG068_07475.
Dimethylallyl diphosphate <=> 1-Hydroxy-2-methyl-2-butenyl 4-diphosphate. Dimethylallyl diphosphate + 2 Oxidized ferredoxin + H2O <=> 1-Hydroxy-2-methyl-2-butenyl 4-diphosphate + 2 Reduced ferredoxin + 2 H+ (R08210, EC 1.17.7.4). Catalysed by 4-hydroxy-3-methylbut-2-en-1-yl diphosphate reductase: MG068_05605.
Menaquinone <=> Menaquinol. Menaquinone + H+ + NADH <=> Menaquinol + NAD+ (R02964, EC 1.6.5.2). Catalysed by NAD(P)H dehydrogenase (quinone): MG068_09655, MG068_12755, MG068_18835; NAD(P)H dehydrogenase (quinone): MG068_03585.
Isochorismate <=> (2S,3S)-2,3-Dihydro-2,3-dihydroxybenzoate. Isochorismate + H2O <=> (2S,3S)-2,3-Dihydro-2,3-dihydroxybenzoate + Pyruvate (R03037, EC 3.3.2.1). Catalysed by bifunctional isochorismate lyase / aryl carrier protein: MG068_11930.
(2S,3S)-2,3-Dihydro-2,3-dihydroxybenzoate <=> 2,3-Dihydroxybenzoate. (2S,3S)-2,3-Dihydro-2,3-dihydroxybenzoate + NAD+ <=> 2,3-Dihydroxybenzoate + NADH + H+ (R01505, EC 1.3.1.28). Catalysed by 2,3-dihydro-2,3-dihydroxybenzoate dehydrogenase: MG068_11915.
2,3-Dihydroxybenzoate <=> Enterochelin. 6 ATP + 3 2,3-Dihydroxybenzoate + 3 L-Serine <=> Enterochelin + 6 AMP + 6 Diphosphate (R07644, EC 6.3.2.14). Catalysed by bifunctional isochorismate lyase / aryl carrier protein: MG068_11930; 2,3-dihydroxybenzoate---[aryl-carrier protein] ligase: entE (MG068_11935); L-serine---[L-seryl-carrier protein] ligase: MG068_11920.
Phylloquinol <=> Phylloquinone. Phylloquinone + NADH + H+ <=> Phylloquinol + NAD+ (R03816, EC 1.6.5.2). Catalysed by NAD(P)H dehydrogenase (quinone): MG068_09655, MG068_12755, MG068_18835; NAD(P)H dehydrogenase (quinone): MG068_03585.
L-Valine <=> 3-Methyl-2-oxobutanoic acid. L-Valine + Pyruvate <=> 3-Methyl-2-oxobutanoic acid + L-Alanine (R01215, EC 2.6.1.66). Catalysed by alanine-synthesizing transaminase: MG068_17380.
L-Valine <=> 3-Methyl-2-oxobutanoic acid. L-Valine + H2O + NAD+ <=> 3-Methyl-2-oxobutanoic acid + Ammonia + NADH + H+ (R01434, EC 1.4.1.9). Catalysed by leucine dehydrogenase: MG068_15250.
L-Isoleucine <=> (S)-3-Methyl-2-oxopentanoic acid. L-Isoleucine + NAD+ + H2O <=> (S)-3-Methyl-2-oxopentanoic acid + Ammonia + NADH + H+ (R02196, EC 1.4.1.9). Catalysed by leucine dehydrogenase: MG068_15250.
2-Oxoglutarate <=> Succinyl-CoA. 2-Oxoglutarate + CoA + NAD+ <=> Succinyl-CoA + CO2 + NADH + H+ (R08549, EC 1.2.1.105). Catalysed by 2-oxoglutarate dehydrogenase E1 component: MG068_13620; dihydrolipoyl dehydrogenase: lpdA; 2-oxoglutarate dehydrogenase E2 component (dihydrolipoamide succinyltransferase): sucB (MG068_13625).
L-Glutamate <=> 2-Oxoglutarate. 2 L-Glutamate + NADP+ <=> L-Glutamine + 2-Oxoglutarate + NADPH + H+ (R00114, EC 1.4.1.13). Catalysed by glutamate synthase (NADPH) large chain: MG068_00300; glutamate synthase (NADPH) small chain: MG068_00295.
L-Glutamate <=> L-Glutamyl 5-phosphate. ATP + L-Glutamate <=> ADP + L-Glutamyl 5-phosphate (R00239, EC 2.7.2.11). Catalysed by glutamate 5-kinase: proB (MG068_14090).
L-Glutamate <=> N-Acetyl-L-glutamate. Acetyl-CoA + L-Glutamate <=> CoA + N-Acetyl-L-glutamate (R00259, EC 2.3.1.1). Catalysed by bifunctional N-acetylglutamate synthase/kinase: MG068_14115.
N-Acetyl-L-glutamate <=> N-Acetyl-L-glutamate 5-phosphate. ATP + N-Acetyl-L-glutamate <=> ADP + N-Acetyl-L-glutamate 5-phosphate (R02649, EC 2.7.2.8). Catalysed by bifunctional N-acetylglutamate synthase/kinase: MG068_14115.
Uroporphyrinogen I <=> Coproporphyrinogen I. Uroporphyrinogen I <=> Coproporphyrinogen I + 4 CO2 (R04972, EC 4.1.1.37). Catalysed by uroporphyrinogen decarboxylase: MG068_15680.
Heme <=> Heme O. Heme + H2O + trans,trans-Farnesyl diphosphate <=> Heme O + Diphosphate (R07411, EC 2.5.1.141). Catalysed by heme o synthase: MG068_01620.
Heme O <=> Heme A. Heme O + H2O + 2 Acceptor <=> Heme A + 2 Reduced acceptor (R07412, EC 1.17.99.9). Catalysed by heme a synthase: MG068_01615.
Heme <=> Biliverdin-IX-delta. Heme + 3 Reduced acceptor + 3 Oxygen <=> Biliverdin-IX-delta + CO + Fe2+ + 3 Acceptor + 3 H2O (R11816, EC 1.14.99.58). Catalysed by heme oxygenase (biliverdin-IX-beta and delta-forming): MG068_17095.
3-Phospho-D-glycerate <=> 3-Phospho-D-glyceroyl phosphate. ATP + 3-Phospho-D-glycerate <=> ADP + 3-Phospho-D-glyceroyl phosphate (R01512, EC 2.7.2.3). Catalysed by phosphoglycerate kinase: pgk (MG068_16580).
3-Phospho-D-glycerate <=> 3-Phosphonooxypyruvate. 3-Phospho-D-glycerate + NAD+ <=> 3-Phosphonooxypyruvate + NADH + H+ (R01513, EC 1.1.1.95). Catalysed by D-3-phosphoglycerate dehydrogenase / 2-oxoglutarate reductase: MG068_09560.
L-Serine <=> Pyruvate. L-Serine <=> Pyruvate + Ammonia (R00220, EC 4.3.1.17, 4.3.1.19). Catalysed by L-serine dehydratase: MG068_15725; threonine dehydratase: MG068_17190, MG068_19895.
O-Phospho-L-serine <=> 3-Phosphonooxypyruvate. O-Phospho-L-serine + 2-Oxoglutarate <=> 3-Phosphonooxypyruvate + L-Glutamate (R04173, EC 2.6.1.52). Catalysed by phosphoserine aminotransferase: MG068_13150.
L-Serine <=> L-Cysteine. L-Serine + Hydrogen sulfide <=> L-Cysteine + H2O (R00891, EC 4.2.1.22). Catalysed by cystathionine beta-synthase: MG068_02490.
L-Serine <=> L-Cystathionine. L-Serine + L-Homocysteine <=> L-Cystathionine + H2O (R01290, EC 4.2.1.22). Catalysed by cystathionine beta-synthase: MG068_02490.
L-Cystathionine <=> L-Cysteine. L-Cystathionine + H2O <=> L-Cysteine + Ammonia + 2-Oxobutanoate (R01001, EC 4.4.1.1). Catalysed by cystathionine gamma-lyase: MG068_02495.
L-Homocysteine <=> L-Methionine. 5-Methyltetrahydrofolate + L-Homocysteine <=> Tetrahydrofolate + L-Methionine (R00946, EC 2.1.1.13). Catalysed by 5-methyltetrahydrofolate--homocysteine methyltransferase: MG068_13520, MG068_13525.
2-(2'-Methylthio)ethylmalic acid <=> 3-(2'-Methylthio)ethylmalic acid (R08620, EC 4.2.1.170). Catalysed by 3-isopropylmalate/(R)-2-methylmalate dehydratase large subunit: leuC.
2-Oxo-5-methylthiopentanoic acid <=> Homomethionine. 2-Oxo-5-methylthiopentanoic acid + L-Amino acid <=> Homomethionine + 2-Oxo acid (R08622, EC 2.6.1.-). Catalysed by branched-chain amino acid aminotransferase: MG068_03550.
L-Homocysteine <=> L-Methionine. 5-Methyltetrahydropteroyltri-L-glutamate + L-Homocysteine <=> Tetrahydropteroyltri-L-glutamate + L-Methionine (R04405, EC 2.1.1.14). Catalysed by 5-methyltetrahydropteroyltriglutamate--homocysteine methyltransferase: MG068_10770.
2-Phospho-D-glycerate <=> Phosphoenolpyruvate. 2-Phospho-D-glycerate <=> Phosphoenolpyruvate + H2O (R00658, EC 4.2.1.11). Catalysed by enolase 1/2/3: MG068_07375.
2-Phospho-D-glycerate <=> 3-Phospho-D-glycerate (R01518, EC 5.4.2.11). Catalysed by 2,3-bisphosphoglycerate-dependent phosphoglycerate mutase: MG068_05975.
Ammonia <=> L-Glutamine. L-Glutamine + H2O <=> L-Glutamate + Ammonia (R00256, EC 6.3.5.5). Catalysed by carbamoyl-phosphate synthase large subunit: MG068_09680; carbamoyl-phosphate synthase small subunit: MG068_09675.
L-Proline <=> (S)-1-Pyrroline-5-carboxylate. L-Proline + NAD+ <=> (S)-1-Pyrroline-5-carboxylate + NADH + H+ (R01248, EC 1.5.1.2). Catalysed by pyrroline-5-carboxylate reductase: MG068_04635.
L-Proline <=> (S)-1-Pyrroline-5-carboxylate. L-Proline + NADP+ <=> (S)-1-Pyrroline-5-carboxylate + NADPH + H+ (R01251, EC 1.5.1.2). Catalysed by pyrroline-5-carboxylate reductase: MG068_04635.
L-Proline <=> (S)-1-Pyrroline-5-carboxylate. L-Proline + Quinone <=> (S)-1-Pyrroline-5-carboxylate + Hydroquinone (R01253, EC 1.5.5.2). Catalysed by RHH-type transcriptional regulator, proline utilization regulon repressor / proline dehydrogenase / delta 1-pyrroline-5-carboxylate dehydrogenase: MG068_01565.
ATP + Glycerol <=> ADP + sn-Glycerol 3-phosphate (R00847, EC 2.7.1.30). Catalysed by glycerol kinase: glpK (MG068_18235).
Phosphatidate <=> CDP-diacylglycerol. CDP-diacylglycerol + H2O <=> CMP + Phosphatidate (R01797, EC 3.6.1.26). Catalysed by CDP-diacylglycerol pyrophosphatase: MG068_12325.
CDP-diacylglycerol <=> Phosphatidylserine. CDP-diacylglycerol + L-Serine <=> CMP + Phosphatidylserine (R01800, EC 2.7.8.8). Catalysed by CDP-diacylglycerol---serine O-phosphatidyltransferase: pssA (MG068_02665), MG068_12685.
Phosphatidylserine <=> Phosphatidylethanolamine. Phosphatidylserine <=> Phosphatidylethanolamine + CO2 (R02055, EC 4.1.1.65). Catalysed by phosphatidylserine decarboxylase: MG068_14775.
Phosphatidate <=> CDP-diacylglycerol. CTP + Phosphatidate <=> Diphosphate + CDP-diacylglycerol (R01799, EC 2.7.7.41). Catalysed by phosphatidate cytidylyltransferase: MG068_06290, MG068_18900.
Phosphatidylcholine <=> 1,2-Diacyl-sn-glycerol. Phosphatidylcholine + H2O <=> 1,2-Diacyl-sn-glycerol + Choline phosphate (R01312, EC 3.1.4.3). Catalysed by phospholipase C: MG068_07605.
1,2-Diacyl-sn-glycerol <=> Phosphatidate. ATP + 1,2-Diacyl-sn-glycerol <=> ADP + Phosphatidate (R02240, EC 2.7.1.107). Catalysed by diacylglycerol kinase (ATP): MG068_03285, MG068_11855.
Phosphatidylcholine <=> (9Z,12Z,15Z)-Octadecatrienoic acid. Phosphatidylcholine + H2O <=> 1-Acyl-sn-glycero-3-phosphocholine + (9Z,12Z,15Z)-Octadecatrienoic acid (R07859, EC 3.1.1.4). Catalysed by phospholipase A1/A2: MG068_13725.
Phosphatidylcholine <=> (9Z,12Z,15Z)-Octadecatrienoic acid. Phosphatidylcholine + H2O <=> 2-Acyl-sn-glycero-3-phosphocholine + (9Z,12Z,15Z)-Octadecatrienoic acid (R07860, EC 3.1.1.32). Catalysed by phospholipase A1/A2: MG068_13725.
Phosphatidylethanolamine <=> 1,2-Diacyl-sn-glycerol. Phosphatidylethanolamine + H2O <=> 1,2-Diacyl-sn-glycerol + Ethanolamine phosphate (R02052, EC 3.1.4.3). Catalysed by phospholipase C: MG068_07605.
ADP <=> ATP. ATP + NDP <=> ADP + Nucleoside triphosphate (R00331, EC 2.7.4.6). Catalysed by nucleoside-diphosphate kinase: MG068_08845.
L-Glutamate 5-semialdehyde <=> L-Glutamyl 5-phosphate. L-Glutamate 5-semialdehyde + Orthophosphate + NADP+ <=> L-Glutamyl 5-phosphate + NADPH + H+ (R03313, EC 1.2.1.41). Catalysed by glutamate-5-semialdehyde dehydrogenase: MG068_14085.
N-Acetyl-L-glutamate 5-semialdehyde <=> N-Acetyl-L-glutamate 5-phosphate. N-Acetyl-L-glutamate 5-semialdehyde + Orthophosphate + NADP+ <=> N-Acetyl-L-glutamate 5-phosphate + NADPH + H+ (R03443, EC 1.2.1.38). Catalysed by N-acetyl-gamma-glutamyl-phosphate reductase: MG068_14105.
S-Adenosylmethioninamine + Putrescine <=> Spermidine. S-Adenosylmethioninamine + Putrescine <=> 5'-Methylthioadenosine + Spermidine (R01920, EC 2.5.1.16). Catalysed by spermidine synthase: MG068_19515.
sn-Glycerol 3-phosphate <=> Glycerone phosphate. sn-Glycerol 3-phosphate + NAD+ <=> Glycerone phosphate + NADH + H+ (R00842, EC 1.1.1.94). Catalysed by glycerol-3-phosphate dehydrogenase (NAD(P)+): MG068_00625.
sn-Glycerol 3-phosphate <=> Glycerone phosphate. sn-Glycerol 3-phosphate + NADP+ <=> Glycerone phosphate + NADPH + H+ (R00844, EC 1.1.1.94). Catalysed by glycerol-3-phosphate dehydrogenase (NAD(P)+): MG068_00625.
sn-Glycerol 3-phosphate <=> Glycerone phosphate. sn-Glycerol 3-phosphate + FAD <=> Glycerone phosphate + FADH2 (R00848, EC 1.1.5.3). Catalysed by glycerol-3-phosphate dehydrogenase: MG068_18230.
sn-Glycerol 3-phosphate <=> 1-Acyl-sn-glycerol 3-phosphate. sn-Glycerol 3-phosphate + Acyl-CoA <=> 1-Acyl-sn-glycerol 3-phosphate + CoA (R00851, EC 2.3.1.15). Catalysed by glycerol-3-phosphate O-acyltransferase: MG068_00255.
D-Ribulose 5-phosphate <=> D-Xylulose 5-phosphate (R01529, EC 5.1.3.1). Catalysed by ribulose-phosphate 3-epimerase: MG068_19285.
2-Polyprenyl-6-methoxyphenol <=> 2-Polyprenyl-6-methoxy-1,4-benzoquinone. 2-Polyprenyl-6-methoxyphenol + Oxygen <=> 2-Polyprenyl-6-methoxy-1,4-benzoquinone + H2O (R08773, EC 1.14.13.-). Catalysed by 2-octaprenyl-6-methoxyphenol hydroxylase: MG068_03385.
2-Polyprenyl-6-methoxy-1,4-benzoquinone <=> 2-Polyprenyl-3-methyl-6-methoxy-1,4-benzoquinone. 2-Polyprenyl-6-methoxy-1,4-benzoquinone + S-Adenosyl-L-methionine <=> 2-Polyprenyl-3-methyl-6-methoxy-1,4-benzoquinone + S-Adenosyl-L-homocysteine (R08774). Catalysed by demethylmenaquinone methyltransferase / 2-methoxy-6-polyprenyl-1,4-benzoquinol methylase: MG068_17910.
2-Polyprenyl-3-methyl-6-methoxy-1,4-benzoquinone <=> 2-Polyprenyl-3-methyl-5-hydroxy-6-methoxy-1,4-benzoquinone. 2-Polyprenyl-3-methyl-6-methoxy-1,4-benzoquinone + Reduced acceptor + Oxygen <=> 2-Polyprenyl-3-methyl-5-hydroxy-6-methoxy-1,4-benzoquinone + Acceptor + H2O (R08775, EC 1.14.13.-). Catalysed by 3-demethoxyubiquinol 3-hydroxylase: MG068_03390; 3-demethoxyubiquinol 3-hydroxylase: MG068_19210.
D-Fructose 6-phosphate <=> D-Fructose 1,6-bisphosphate. ATP + D-Fructose 6-phosphate <=> ADP + D-Fructose 1,6-bisphosphate (R00756, EC 2.7.1.11). Catalysed by ATP-dependent phosphofructokinase / diphosphate-dependent phosphofructokinase: MG068_17050.
D-Fructose 1,6-bisphosphate <=> Glycerone phosphate + D-Glyceraldehyde 3-phosphate (R01068, EC 4.1.2.13). Catalysed by fructose-bisphosphate aldolase, class I: MG068_16565.
D-Glyceraldehyde 3-phosphate <=> Glycerone phosphate (R01015, EC 5.3.1.1). Catalysed by triosephosphate isomerase (TIM): MG068_14660.
D-Glyceraldehyde 3-phosphate <=> 3-Phospho-D-glyceroyl phosphate. D-Glyceraldehyde 3-phosphate + Orthophosphate + NAD+ <=> 3-Phospho-D-glyceroyl phosphate + NADH + H+ (R01061, EC 1.2.1.12). Catalysed by glyceraldehyde 3-phosphate dehydrogenase (phosphorylating): gap (MG068_16600).
D-Glyceraldehyde 3-phosphate + D-Fructose 6-phosphate <=> D-Erythrose 4-phosphate + D-Xylulose 5-phosphate. D-Fructose 6-phosphate + D-Glyceraldehyde 3-phosphate <=> D-Erythrose 4-phosphate + D-Xylulose 5-phosphate (R01067, EC 2.2.1.1). Catalysed by transketolase: tkt (MG068_16650).
D-Glyceraldehyde 3-phosphate + Sedoheptulose 7-phosphate <=> D-Xylulose 5-phosphate + D-Ribose 5-phosphate. Sedoheptulose 7-phosphate + D-Glyceraldehyde 3-phosphate <=> D-Ribose 5-phosphate + D-Xylulose 5-phosphate (R01641, EC 2.2.1.1). Catalysed by transketolase: tkt.
D-Ribose 5-phosphate <=> 5-Phospho-alpha-D-ribose 1-diphosphate. ATP + D-Ribose 5-phosphate <=> AMP + 5-Phospho-alpha-D-ribose 1-diphosphate (R01049, EC 2.7.6.1). Catalysed by ribose-phosphate pyrophosphokinase: MG068_03640.
D-Ribose 5-phosphate <=> D-Ribulose 5-phosphate (R01056, EC 5.3.1.6). Catalysed by ribose 5-phosphate isomerase A: MG068_16945.
D-Glyceraldehyde 3-phosphate + Sedoheptulose 7-phosphate <=> D-Erythrose 4-phosphate + D-Fructose 6-phosphate. Sedoheptulose 7-phosphate + D-Glyceraldehyde 3-phosphate <=> D-Erythrose 4-phosphate + D-Fructose 6-phosphate (R08575, EC 2.2.1.2). Catalysed by transaldolase: MG068_03435.
D-Fructose 6-phosphate <=> D-Fructose 1,6-bisphosphate. D-Fructose 1,6-bisphosphate + H2O <=> D-Fructose 6-phosphate + Orthophosphate (R00762, EC 3.1.3.11). Catalysed by fructose-1,6-bisphosphatase I: MG068_00085.
D-Fructose 6-phosphate <=> D-Fructose 1,6-bisphosphate. Diphosphate + D-Fructose 6-phosphate <=> Orthophosphate + D-Fructose 1,6-bisphosphate (R00764, EC 2.7.1.90). Catalysed by ATP-dependent phosphofructokinase / diphosphate-dependent phosphofructokinase: MG068_17050.
2-Oxoadipate <=> Glutaryl-CoA. 2-Oxoadipate + CoA + NAD+ <=> Glutaryl-CoA + CO2 + NADH + H+ (R01933, EC 1.2.1.-). Catalysed by dihydrolipoyl dehydrogenase: lpdA; 2-oxoglutarate dehydrogenase E2 component (dihydrolipoamide succinyltransferase): sucB.
Glutaryl-CoA <=> Crotonoyl-CoA. Glutaryl-CoA + Electron-transferring flavoprotein <=> Crotonoyl-CoA + Reduced electron-transferring flavoprotein + CO2 (R02488, EC 1.3.8.6). Catalysed by glutaryl-CoA dehydrogenase: MG068_00740.
Indole <=> L-Tryptophan. L-Serine + Indole <=> L-Tryptophan + H2O (R00674, EC 4.2.1.20). Catalysed by tryptophan synthase alpha chain: MG068_14700; tryptophan synthase beta chain: trpB.
S-Adenosyl-L-methionine <=> S-Adenosylmethioninamine. S-Adenosyl-L-methionine + H+ <=> S-Adenosylmethioninamine + CO2 (R00178, EC 4.1.1.50). Catalysed by S-adenosylmethionine decarboxylase: MG068_19220.
L-Arginine <=> Urea + L-Ornithine. L-Arginine + H2O <=> L-Ornithine + Urea (R00551, EC 3.5.3.1). Catalysed by arginase: rocF (MG068_01175).
L-Arginine <=> Agmatine. L-Arginine <=> Agmatine + CO2 (R00566, EC 4.1.1.19). Catalysed by arginine decarboxylase: MG068_12520; arginine decarboxylase: speA (MG068_19510).
Agmatine <=> N-Carbamoylputrescine. Agmatine + H2O <=> N-Carbamoylputrescine + Ammonia (R01416, EC 3.5.3.12). Catalysed by agmatine deiminase: MG068_13250.
Prephenate <=> 3-(4-Hydroxyphenyl)pyruvate. Prephenate + NAD+ <=> 3-(4-Hydroxyphenyl)pyruvate + CO2 + NADH + H+ (R01728, EC 1.3.1.12). Catalysed by prephenate dehydrogenase: MG068_08585.
Isocitrate <=> 2-Oxoglutarate. Isocitrate + NAD+ <=> 2-Oxoglutarate + CO2 + NADH + H+ (R00709, EC 1.1.1.41). Catalysed by isocitrate dehydrogenase (NAD+): MG068_04145.
Isocitrate <=> Oxalosuccinate. Isocitrate + NADP+ <=> Oxalosuccinate + NADPH + H+ (R01899, EC 1.1.1.42). Catalysed by isocitrate dehydrogenase: MG068_19060.
Oxalosuccinate <=> 2-Oxoglutarate. Oxalosuccinate <=> 2-Oxoglutarate + CO2 (R00268, EC 1.1.1.42). Catalysed by isocitrate dehydrogenase: MG068_19060.
(S)-Malate <=> Oxaloacetate. (S)-Malate + Quinone <=> Oxaloacetate + Hydroquinone (R00361, EC 1.1.5.4). Catalysed by malate dehydrogenase (quinone): mqo (MG068_05380).
(S)-Malate <=> Fumarate. (S)-Malate <=> Fumarate + H2O (R01082, EC 4.2.1.2). Catalysed by fumarate hydratase, class I: MG068_13750; fumarate hydratase, class II: MG068_13595.
D-Glucose 1-phosphate <=> alpha-D-Glucose 6-phosphate (R00959, EC 5.4.2.2). Catalysed by phosphomannomutase / phosphoglucomutase: MG068_01420, MG068_02595.
alpha-D-Glucose 6-phosphate <=> beta-D-Glucose 6-phosphate (R02739, EC 5.1.3.15, 5.3.1.9). Catalysed by glucose-6-phosphate 1-epimerase: MG068_20740; glucose-6-phosphate isomerase: MG068_07775.
beta-D-Glucose 6-phosphate <=> D-Glucono-1,5-lactone 6-phosphate. beta-D-Glucose 6-phosphate + NADP+ <=> D-Glucono-1,5-lactone 6-phosphate + NADPH + H+ (R02736, EC 1.1.1.363, 1.1.1.49). Catalysed by glucose-6-phosphate 1-dehydrogenase: zwf (MG068_07835).
D-Glucono-1,5-lactone 6-phosphate <=> 6-Phospho-D-gluconate. D-Glucono-1,5-lactone 6-phosphate + H2O <=> 6-Phospho-D-gluconate (R02035, EC 3.1.1.31). Catalysed by 6-phosphogluconolactonase: pgl (MG068_07825).
6-Phospho-D-gluconate <=> D-Ribulose 5-phosphate. 6-Phospho-D-gluconate + NADP+ <=> D-Ribulose 5-phosphate + CO2 + NADPH + H+ (R01528, EC 1.1.1.44). Catalysed by 6-phosphogluconate dehydrogenase: gnd (MG068_17805).
6-Phospho-D-gluconate <=> D-Ribulose 5-phosphate. 6-Phospho-D-gluconate + NAD+ <=> D-Ribulose 5-phosphate + CO2 + NADH + H+ (R10221, EC 1.1.1.343). Catalysed by 6-phosphogluconate dehydrogenase: gnd.
beta-D-Glucose 6-phosphate <=> D-Glucono-1,5-lactone 6-phosphate. beta-D-Glucose 6-phosphate + NAD+ <=> D-Glucono-1,5-lactone 6-phosphate + NADH + H+ (R10907, EC 1.1.1.363). Catalysed by glucose-6-phosphate 1-dehydrogenase: zwf.
alpha-D-Glucose 6-phosphate <=> beta-D-Fructose 6-phosphate (R02740, EC 5.3.1.9). Catalysed by glucose-6-phosphate isomerase: MG068_07775.
alpha-D-Glucose 6-phosphate <=> D-Fructose 6-phosphate (R13199, EC 5.3.1.9). Catalysed by glucose-6-phosphate isomerase: MG068_07775.
D-Glucose 1-phosphate <=> D-Glucose 6-phosphate (R08639, EC 5.4.2.2). Catalysed by phosphomannomutase / phosphoglucomutase: MG068_01420, MG068_02595.
D-Glucose 6-phosphate <=> D-Glucose. ATP + D-Glucose <=> ADP + D-Glucose 6-phosphate (R00299, EC 2.7.1.2). Catalysed by glucokinase: MG068_07830, MG068_09445, MG068_17740.
D-Glucose <=> D-Glucono-1,5-lactone. D-Glucose + Ubiquinone <=> D-Glucono-1,5-lactone + Ubiquinol (R06620, EC 1.1.5.2). Catalysed by quinoprotein glucose dehydrogenase: MG068_13335.
D-Glucose 6-phosphate <=> D-Fructose 6-phosphate (R00771, EC 5.3.1.9). Catalysed by glucose-6-phosphate isomerase: MG068_07775.
1D-myo-Inositol 3-phosphate <=> myo-Inositol. 1D-myo-Inositol 3-phosphate + H2O <=> myo-Inositol + Orthophosphate (R01187, EC 3.1.3.25). Catalysed by myo-inositol-1(or 4)-monophosphatase: MG068_14220.
L-Homoserine <=> O-Succinyl-L-homoserine. Succinyl-CoA + L-Homoserine <=> CoA + O-Succinyl-L-homoserine (R01777, EC 2.3.1.46). Catalysed by homoserine O-acetyltransferase/O-succinyltransferase: MG068_14015, MG068_15745.
O-Succinyl-L-homoserine <=> Succinate + L-Cystathionine. O-Succinyl-L-homoserine + L-Cysteine <=> L-Cystathionine + Succinate (R03260, EC 2.5.1.48). Catalysed by cystathionine gamma-synthase: MG068_15740.
Succinate <=> Succinyl-CoA. ATP + Succinate + CoA <=> ADP + Orthophosphate + Succinyl-CoA (R00405, EC 6.2.1.5). Catalysed by succinyl-CoA synthetase alpha subunit: MG068_16330; succinyl-CoA synthetase beta subunit: MG068_16335.
Succinate <=> Fumarate. Quinone + Succinate <=> Hydroquinone + Fumarate (R02164, EC 1.3.5.1). Catalysed by succinate dehydrogenase flavoprotein subunit: MG068_07865; succinate dehydrogenase iron-sulfur subunit: MG068_07870; succinate dehydrogenase cytochrome b subunit: sdhC (MG068_07855); succinate dehydrogenase membrane anchor subunit: sdhD (MG068_07860).
Succinate <=> Succinyl-CoA. Succinyl-CoA + Acetate <=> Acetyl-CoA + Succinate (R10343, EC 2.8.3.18). Catalysed by succinyl-CoA:acetate CoA-transferase: MG068_01780.
L-Threonine <=> 2-Oxobutanoate. L-Threonine <=> 2-Oxobutanoate + Ammonia (R00996, EC 4.3.1.19). Catalysed by threonine dehydratase: MG068_17190, MG068_19895.
beta-Citronellol <=> (R)-(+)-Citronellal. beta-Citronellol + NAD+ <=> (R)-(+)-Citronellal + NADH + H+ (R10125, EC 1.1.1.-). Catalysed by citronellol/citronellal dehydrogenase: MG068_17005.
Penicillin <=> 6-Aminopenicillanate. Penicillin + H2O <=> Carboxylate + 6-Aminopenicillanate (R02170, EC 3.5.1.11). Catalysed by penicillin G amidase: MG068_06400.
Penicillin <=> Penicilloic acid. Penicillin + H2O <=> Penicilloic acid (R06363, EC 3.5.2.6). Catalysed by beta-lactamase class A: blaL2 (MG068_16185).
Fe-coproporphyrin III <=> Coproporphyrin III. Fe-coproporphyrin III + 2 H+ <=> Coproporphyrin III + Fe2+ (R11329, EC 4.99.1.9). Catalysed by protoporphyrin/coproporphyrin ferrochelatase: MG068_20690.
Aminofructose 6-phosphate <=> Iminoerythrose 4-phosphate. Aminofructose 6-phosphate + D-Ribose 5-phosphate <=> Iminoerythrose 4-phosphate + Sedoheptulose 7-phosphate (R06590, EC 2.2.1.1). Catalysed by transketolase: tkt.
AMP <=> ADP. ATP + AMP <=> 2 ADP (R00127, EC 2.7.4.3). Catalysed by adenylate kinase: MG068_17045.
IMP <=> 1-(5'-Phosphoribosyl)-5-formamido-4-imidazolecarboxamide. IMP + H2O <=> 1-(5'-Phosphoribosyl)-5-formamido-4-imidazolecarboxamide (R01127, EC 3.5.4.10). Catalysed by phosphoribosylaminoimidazolecarboxamide formyltransferase / IMP cyclohydrolase: MG068_18930.
IMP <=> Xanthosine 5'-phosphate. IMP + NAD+ + H2O <=> Xanthosine 5'-phosphate + NADH + H+ (R01130, EC 1.1.1.205). Catalysed by IMP dehydrogenase: MG068_08910.
Xanthosine 5'-phosphate <=> Xanthine. Xanthosine 5'-phosphate + Diphosphate <=> Xanthine + 5-Phospho-alpha-D-ribose 1-diphosphate (R02142, EC 2.4.2.8). Catalysed by hypoxanthine phosphoribosyltransferase: MG068_15320.
Xanthosine 5'-phosphate <=> Xanthosine. Xanthosine 5'-phosphate + H2O <=> Xanthosine + Orthophosphate (R02719, EC 3.1.3.5). Catalysed by 5'-nucleotidase: MG068_08955, MG068_13470; 5'/3'-nucleotidase: MG068_07405.
L-Asparagine <=> L-Aspartate. L-Asparagine + H2O <=> L-Aspartate + Ammonia (R00485, EC 3.5.1.1). Catalysed by L-asparaginase: MG068_03575; L-asparaginase / beta-aspartyl-peptidase: MG068_03670.
L-Asparagine <=> L-Aspartate. ATP + L-Aspartate + L-Glutamine + H2O <=> AMP + Diphosphate + L-Asparagine + L-Glutamate (R00578, EC 6.3.5.4). Catalysed by asparagine synthase (glutamine-hydrolysing): asnB (MG068_02420), MG068_06390, MG068_10820, asnB (MG068_13665).
N-Acetylornithine <=> L-Ornithine. N-Acetylornithine + H2O <=> Acetate + L-Ornithine (R00669, EC 3.5.1.16). Catalysed by acetylornithine deacetylase: MG068_14120.
Ethanol <=> Acetaldehyde. Ethanol + NADP+ <=> Acetaldehyde + NADPH + H+ (R00746, EC 1.1.1.2). Catalysed by alcohol dehydrogenase (NADP+): MG068_17540.
Ethanol <=> Acetaldehyde. Ethanol + NAD+ <=> Acetaldehyde + NADH + H+ (R00754, EC 1.1.1.1). Catalysed by S-(hydroxymethyl)glutathione dehydrogenase / alcohol dehydrogenase: MG068_17490; alcohol dehydrogenase, propanol-preferring: MG068_00125.
5-Phosphoribosylamine <=> 5-Phospho-alpha-D-ribose 1-diphosphate. 5-Phosphoribosylamine + Diphosphate + L-Glutamate <=> L-Glutamine + 5-Phospho-alpha-D-ribose 1-diphosphate + H2O (R01072, EC 2.4.2.14). Catalysed by amidophosphoribosyltransferase: MG068_04060.
L-Leucine <=> 4-Methyl-2-oxopentanoate. L-Leucine + H2O + NAD+ <=> 4-Methyl-2-oxopentanoate + Ammonia + NADH + H+ (R01088, EC 1.4.1.9). Catalysed by leucine dehydrogenase: MG068_15250.
L-Leucine <=> 4-Methyl-2-oxopentanoate. L-Leucine + 2-Oxoglutarate <=> 4-Methyl-2-oxopentanoate + L-Glutamate (R01090, EC 2.6.1.42). Catalysed by branched-chain amino acid aminotransferase: MG068_03550.
Butanoyl-CoA <=> Crotonoyl-CoA. Butanoyl-CoA + NAD+ <=> Crotonoyl-CoA + NADH + H+ (R01171, EC 1.3.1.44). Catalysed by enoyl-[acyl-carrier protein] reductase / trans-2-enoyl-CoA reductase (NAD+): MG068_08665.
beta-D-Glucose <=> beta-D-Glucose 6-phosphate. ATP + beta-D-Glucose <=> ADP + beta-D-Glucose 6-phosphate (R01600, EC 2.7.1.2). Catalysed by glucokinase: MG068_07830, MG068_09445, MG068_17740.
alpha-D-Glucose <=> alpha-D-Glucose 6-phosphate. ATP + alpha-D-Glucose <=> ADP + alpha-D-Glucose 6-phosphate (R01786, EC 2.7.1.2). Catalysed by glucokinase: MG068_07830, MG068_09445, MG068_17740.
(S)-3-Hydroxybutanoyl-CoA <=> Acetoacetyl-CoA. (S)-3-Hydroxybutanoyl-CoA + NAD+ <=> Acetoacetyl-CoA + NADH + H+ (R01975, EC 1.1.1.35). Catalysed by 3-hydroxyacyl-CoA dehydrogenase / enoyl-CoA hydratase / 3-hydroxybutyryl-CoA epimerase: MG068_15395.
N-Acetylornithine <=> N-Acetyl-L-glutamate 5-semialdehyde. N-Acetylornithine + 2-Oxoglutarate <=> N-Acetyl-L-glutamate 5-semialdehyde + L-Glutamate (R02283, EC 2.6.1.11). Catalysed by acetylornithine/N-succinyldiaminopimelate aminotransferase: MG068_16985.
Prunasin <=> Mandelonitrile. Prunasin + H2O <=> Mandelonitrile + D-Glucose (R02558, EC 3.2.1.21). Catalysed by beta-glucosidase: MG068_01685, MG068_12405.
Prunasin <=> Amygdalin. Prunasin + D-Glucose <=> Amygdalin + H2O (R02985, EC 3.2.1.21). Catalysed by beta-glucosidase: MG068_01685, MG068_12405.
(S)-3-Hydroxybutanoyl-CoA <=> Crotonoyl-CoA. (S)-3-Hydroxybutanoyl-CoA <=> Crotonoyl-CoA + H2O (R03026, EC 4.2.1.150, 4.2.1.17). Catalysed by short-chain-enoyl-CoA hydratase: MG068_06610; 3-hydroxyacyl-CoA dehydrogenase / enoyl-CoA hydratase / 3-hydroxybutyryl-CoA epimerase: MG068_15395.
Links (S)-2-Methylbutanoyl-CoA and CoA. (S)-2-Methylbutanoyl-CoA + Enzyme N6-(dihydrolipoyl)lysine <=> CoA + [Dihydrolipoyllysine-residue (2-methylpropanoyl)transferase] S-(2-methylbutanoyl)dihydrolipoyllysine (R03174, EC 2.3.1.168). Catalysed by 2-oxoisovalerate dehydrogenase E2 component (dihydrolipoyl transacylase): MG068_19405.
5-Phosphoribosylamine <=> 5'-Phosphoribosylglycinamide. ATP + 5-Phosphoribosylamine + Glycine <=> ADP + Orthophosphate + 5'-Phosphoribosylglycinamide (R04144, EC 6.3.4.13). Catalysed by phosphoribosylamine---glycine ligase: MG068_18940.
5'-Phosphoribosylglycinamide <=> 5'-Phosphoribosyl-N-formylglycinamide. 10-Formyltetrahydrofolate + 5'-Phosphoribosylglycinamide <=> Tetrahydrofolate + 5'-Phosphoribosyl-N-formylglycinamide (R04325, EC 2.1.2.2). Catalysed by phosphoribosylglycinamide formyltransferase 1: MG068_04815.
5'-Phosphoribosyl-N-formylglycinamide <=> 2-(Formamido)-N1-(5'-phosphoribosyl)acetamidine. ATP + 5'-Phosphoribosyl-N-formylglycinamide + L-Glutamine + H2O <=> ADP + Orthophosphate + 2-(Formamido)-N1-(5'-phosphoribosyl)acetamidine + L-Glutamate (R04463, EC 6.3.5.3). Catalysed by phosphoribosylformylglycinamidine synthase: MG068_02740.
2-(Formamido)-N1-(5'-phosphoribosyl)acetamidine <=> Aminoimidazole ribotide. ATP + 2-(Formamido)-N1-(5'-phosphoribosyl)acetamidine <=> ADP + Orthophosphate + Aminoimidazole ribotide (R04208, EC 6.3.3.1). Catalysed by phosphoribosylformylglycinamidine cyclo-ligase: MG068_04835.
Aminoimidazole ribotide <=> 5-Carboxyamino-1-(5-phospho-D-ribosyl)imidazole. ATP + Aminoimidazole ribotide + HCO3- <=> ADP + Orthophosphate + 5-Carboxyamino-1-(5-phospho-D-ribosyl)imidazole (R07404, EC 6.3.4.18). Catalysed by 5-(carboxyamino)imidazole ribonucleotide synthase: MG068_06905.
5-Carboxyamino-1-(5-phospho-D-ribosyl)imidazole <=> 1-(5-Phospho-D-ribosyl)-5-amino-4-imidazolecarboxylate (R07405, EC 5.4.99.18). Catalysed by 5-(carboxyamino)imidazole ribonucleotide mutase: purE (MG068_06900).
1-(5-Phospho-D-ribosyl)-5-amino-4-imidazolecarboxylate <=> 1-(5'-Phosphoribosyl)-5-amino-4-(N-succinocarboxamide)-imidazole. ATP + 1-(5-Phospho-D-ribosyl)-5-amino-4-imidazolecarboxylate + L-Aspartate <=> ADP + Orthophosphate + 1-(5'-Phosphoribosyl)-5-amino-4-(N-succinocarboxamide)-imidazole (R04591, EC 6.3.2.6). Catalysed by phosphoribosylaminoimidazole-succinocarboxamide synthase: MG068_19295.
1-(5'-Phosphoribosyl)-5-amino-4-(N-succinocarboxamide)-imidazole <=> 1-(5'-Phosphoribosyl)-5-amino-4-imidazolecarboxamide. 1-(5'-Phosphoribosyl)-5-amino-4-(N-succinocarboxamide)-imidazole <=> Fumarate + 1-(5'-Phosphoribosyl)-5-amino-4-imidazolecarboxamide (R04559, EC 4.3.2.2). Catalysed by adenylosuccinate lyase: MG068_13600.
1-(5'-Phosphoribosyl)-5-amino-4-imidazolecarboxamide <=> 1-(5'-Phosphoribosyl)-5-formamido-4-imidazolecarboxamide. 10-Formyltetrahydrofolate + 1-(5'-Phosphoribosyl)-5-amino-4-imidazolecarboxamide <=> Tetrahydrofolate + 1-(5'-Phosphoribosyl)-5-formamido-4-imidazolecarboxamide (R04560, EC 2.1.2.3). Catalysed by phosphoribosylaminoimidazolecarboxamide formyltransferase / IMP cyclohydrolase: MG068_18930.
5'-Phosphoribosylglycinamide <=> 5'-Phosphoribosyl-N-formylglycinamide. Formate + ATP + 5'-Phosphoribosylglycinamide <=> ADP + Orthophosphate + 5'-Phosphoribosyl-N-formylglycinamide (R06974, EC 6.3.1.21). Catalysed by phosphoribosylglycinamide formyltransferase 2: MG068_05505.
(2S,3S)-3-Hydroxy-2-methylbutanoyl-CoA <=> 2-Methylacetoacetyl-CoA. (2S,3S)-3-Hydroxy-2-methylbutanoyl-CoA + NAD+ <=> 2-Methylacetoacetyl-CoA + NADH + H+ (R04203, EC 1.1.1.35). Catalysed by 3-hydroxyacyl-CoA dehydrogenase / enoyl-CoA hydratase / 3-hydroxybutyryl-CoA epimerase: MG068_15395.
(2S,3S)-3-Hydroxy-2-methylbutanoyl-CoA <=> 2-Methylbut-2-enoyl-CoA. (2S,3S)-3-Hydroxy-2-methylbutanoyl-CoA <=> 2-Methylbut-2-enoyl-CoA + H2O (R04204, EC 4.2.1.17). Catalysed by 3-hydroxyacyl-CoA dehydrogenase / enoyl-CoA hydratase / 3-hydroxybutyryl-CoA epimerase: MG068_15395.
2-Octaprenyl-6-methoxy-1,4-benzoquinone <=> 2-Octaprenyl-3-methyl-6-methoxy-1,4-benzoquinone. 2-Octaprenyl-6-methoxy-1,4-benzoquinone + S-Adenosyl-L-methionine <=> 2-Octaprenyl-3-methyl-6-methoxy-1,4-benzoquinone + S-Adenosyl-L-homocysteine (R04990). Catalysed by demethylmenaquinone methyltransferase / 2-methoxy-6-polyprenyl-1,4-benzoquinol methylase: MG068_17910.
2-Octaprenyl-3-methyl-5-hydroxy-6-methoxy-1,4-benzoquinone <=> Ubiquinone-8. 2-Octaprenyl-3-methyl-5-hydroxy-6-methoxy-1,4-benzoquinone + S-Adenosyl-L-methionine <=> Ubiquinone-8 + S-Adenosyl-L-homocysteine (R05614, EC 2.1.1.64). Catalysed by 2-polyprenyl-6-hydroxyphenyl methylase / 3-demethylubiquinone-9 3-methyltransferase: MG068_14185.
UDP-glucose <=> D-Glucose 1-phosphate. UTP + D-Glucose 1-phosphate <=> Diphosphate + UDP-glucose (R00289, EC 2.7.7.9). Catalysed by UTP--glucose-1-phosphate uridylyltransferase: galU (MG068_08825).
D-Fructose <=> D-Fructose 6-phosphate. ATP + D-Fructose <=> ADP + D-Fructose 6-phosphate (R00760, EC 2.7.1.4). Catalysed by fructokinase: MG068_09505.
Sucrose <=> D-Fructose. Sucrose + H2O <=> D-Fructose + D-Glucose (R00801, EC 3.2.1.20). Catalysed by alpha-glucosidase: MG068_05065, MG068_05075, MG068_19800.
UDP-glucose <=> alpha,alpha'-Trehalose 6-phosphate. UDP-glucose + alpha-D-Glucose 6-phosphate <=> UDP + alpha,alpha'-Trehalose 6-phosphate (R02737, EC 2.4.1.15). Catalysed by trehalose 6-phosphate synthase: otsA (MG068_16290).
alpha,alpha'-Trehalose 6-phosphate <=> alpha,alpha-Trehalose. alpha,alpha'-Trehalose 6-phosphate + H2O <=> alpha,alpha-Trehalose + Orthophosphate (R02778, EC 3.1.3.12). Catalysed by trehalose 6-phosphate phosphatase: otsB (MG068_16280).
(S)-3-Methyl-2-oxopentanoic acid + Enzyme N6-(lipoyl)lysine <=> [Dihydrolipoyllysine-residue (2-methylpropanoyl)transferase] S-(2-methylbutanoyl)dihydrolipoyllysine + CO2 (R04225, EC 1.2.4.4). Catalysed by 2-oxoisovalerate dehydrogenase E1 component subunit alpha: pdhA (MG068_19390); 2-oxoisovalerate dehydrogenase E1 component subunit beta: MG068_19395; 2-oxoisovalerate dehydrogenase E1 component: MG068_13670.
Enzyme N6-(dihydrolipoyl)lysine + NAD+ <=> Enzyme N6-(lipoyl)lysine + NADH + H+ (R07618, EC 1.8.1.4). Catalysed by dihydrolipoyl dehydrogenase: lpdA.

Other genes on the map
MG068_08770: acyltransferase [K12251; EC 3.5.1.53]

Modules complete in this genome
Valine/isoleucine biosynthesis, pyruvate => valine / 2-oxobutanoate => isoleucine (M00019)
Shikimate pathway, phosphoenolpyruvate + erythrose-4P => chorismate (M00022)
Tryptophan biosynthesis, chorismate => tryptophan (M00023)
Phenylalanine biosynthesis, chorismate => phenylpyruvate => phenylalanine (M00024)
Riboflavin biosynthesis, plants and bacteria, GTP => riboflavin/FMN/FAD (M00125)
Histidine biosynthesis, PRPP => histidine (M00026)
Glyoxylate cycle (M00012)
Pantothenate biosynthesis, valine/L-aspartate => pantothenate (M00119)
Threonine biosynthesis, aspartate => homoserine => threonine (M00018)
Heme biosynthesis, plants and bacteria, glutamate => heme (M00121)
Leucine biosynthesis, 2-oxoisovalerate => 2-oxoisocaproate (M00432)
dTDP-L-Rha biosynthesis, Glc-1P => dTDP-L-Rha (M00793)

Related pathways
Glycolysis / Gluconeogenesis; Citrate cycle (TCA cycle); Pentose phosphate pathway; Ascorbate and aldarate metabolism; Ubiquinone and other terpenoid-quinone biosynthesis; Arginine biosynthesis; Purine metabolism; Alanine, aspartate and glutamate metabolism; Glycine, serine and threonine metabolism; Monobactam biosynthesis; Cysteine and methionine metabolism; Valine, leucine and isoleucine degradation; Valine, leucine and isoleucine biosynthesis; Lysine biosynthesis; Penicillin and cephalosporin biosynthesis; Carbapenem biosynthesis; Histidine metabolism; Tryptophan metabolism; Phenylalanine, tyrosine and tryptophan biosynthesis; Novobiocin biosynthesis; Cyanoamino acid metabolism; Starch and sucrose metabolism; Streptomycin biosynthesis; Polyketide sugar unit biosynthesis; Acarbose and validamycin biosynthesis; Glycerophospholipid metabolism; alpha-Linolenic acid metabolism; Glyoxylate and dicarboxylate metabolism; Butanoate metabolism; Riboflavin metabolism; Pantothenate and CoA biosynthesis; Porphyrin metabolism; Terpenoid backbone biosynthesis; Biosynthesis of various plant secondary metabolites; Biosynthesis of siderophore group nonribosomal peptides
